One subsystem of pcLactis_Model (pcLactis), a genome-scale metabolic model of Lactococcus cremoris subsp. cremoris MG1363: 1951 reactions and 1 gene (part 7 of 15).

- 372 ATP C10H12N5O13P3 + 1860 H2O + llmg_1183_Monomer_degradation → 144 L-Alanine + 1860 H+ + 372 Phosphate + 12 L-Cysteine + 67 L-Aspartate + 121 L-Glutamate + 60 L-Phenylalanine + 129 gly + 35 L-Histidine + 92 L-Isoleucine + 91 L-Lysine + 129 L-Leucine + 372 ADP C10H12N5O10P2 + 50 L-Glutamine + 37 L-Methionine + 66 L-Arginine + 71 L-Asparagine + 95 L-Serine + 52 L-Proline + 13 L-Tryptophan + 81 L-Valine + 61 L-Tyrosine + 83 L-Threonine in the cytosol. R_llmg_1183_Monomer_degradation, encoded by Clp_Protease_Complex_Enzyme_c.
- 720 ATP C10H12N5O13P3 + 3582 H2O + llmg_1184_6mer_degradation → 234 L-Alanine + 3582 H+ + 720 Phosphate + 48 L-Cysteine + 162 L-Aspartate + 222 L-Glutamate + 102 L-Phenylalanine + 294 gly + 36 L-Histidine + 168 L-Isoleucine + 174 L-Lysine + 270 L-Leucine + 720 ADP C10H12N5O10P2 + 102 L-Glutamine + 54 L-Methionine + 162 L-Arginine + 150 L-Asparagine + 108 L-Serine + 132 L-Proline + 36 L-Tryptophan + 180 L-Valine + 72 L-Tyrosine + 162 L-Threonine in the cytosol. R_llmg_1184_6mer_degradation, encoded by Clp_Protease_Complex_Enzyme_c.
- GLUabc_1_Enzyme → llmg_1593_Monomer_degradation + llmg_1591_assumed_Monomer_degradation in the cytosol. R_M_GLUabc_1_Enzyme_degradation, no gene assigned.
- GLUabc_2_Enzyme → llmg_1979_2mer_degradation + llmg_1978_2mer_degradation in the cytosol. R_M_GLUabc_2_Enzyme_degradation, no gene assigned.
- GLYBabc_1_Enzyme → llmg_1049_assumed_Monomer_degradation + llmg_1048_assumed_Monomer_degradation in the cytosol. R_M_GLYBabc_1_Enzyme_degradation, no gene assigned.
- 102 ATP C10H12N5O13P3 + 507 H2O + llmg_1048_assumed_Monomer_degradation → 27 L-Alanine + 507 H+ + 102 Phosphate + 30 L-Aspartate + 37 L-Glutamate + 13 L-Phenylalanine + 24 gly + 3 L-Histidine + 34 L-Isoleucine + 33 L-Lysine + 42 L-Leucine + 102 ADP C10H12N5O10P2 + 17 L-Glutamine + 14 L-Methionine + 22 L-Arginine + 19 L-Asparagine + 14 L-Serine + 15 L-Proline + 31 L-Valine + 6 L-Tyrosine + 25 L-Threonine in the cytosol. R_llmg_1048_Monomer_degradation, encoded by Clp_Protease_Complex_Enzyme_c.
- 143 ATP C10H12N5O13P3 + 715 H2O + llmg_1049_assumed_Monomer_degradation → 52 L-Alanine + 715 H+ + 143 Phosphate + L-Cysteine + 23 L-Aspartate + 18 L-Glutamate + 25 L-Phenylalanine + 44 gly + 5 L-Histidine + 47 L-Isoleucine + 46 L-Lysine + 56 L-Leucine + 143 ADP C10H12N5O10P2 + 19 L-Glutamine + 22 L-Methionine + 7 L-Arginine + 27 L-Asparagine + 45 L-Serine + 23 L-Proline + 17 L-Tryptophan + 52 L-Valine + 8 L-Tyrosine + 36 L-Threonine in the cytosol. R_llmg_1049_Monomer_degradation, encoded by Clp_Protease_Complex_Enzyme_c.
- GLYBabc_2_Enzyme → llmg_1700_2mer_degradation + llmg_1699_assumed_Monomer_degradation in the cytosol. R_M_GLYBabc_2_Enzyme_degradation, no gene assigned.
- GLYBabc_3_Enzyme → llmg_1458_assumed_Monomer_degradation + llmg_1459_assumed_Monomer_degradation + llmg_1457_Monomer_degradation in the cytosol. R_M_GLYBabc_3_Enzyme_degradation, no gene assigned.
- 89 ATP C10H12N5O13P3 + 442 H2O + llmg_1457_Monomer_degradation → 24 L-Alanine + 442 H+ + 89 Phosphate + 5 L-Cysteine + 24 L-Aspartate + 25 L-Glutamate + 9 L-Phenylalanine + 30 gly + 12 L-Histidine + 23 L-Isoleucine + 18 L-Lysine + 40 L-Leucine + 89 ADP C10H12N5O10P2 + 12 L-Glutamine + 14 L-Methionine + 22 L-Arginine + 8 L-Asparagine + 16 L-Serine + 20 L-Proline + 3 L-Tryptophan + 23 L-Valine + 8 L-Tyrosine + 18 L-Threonine in the cytosol. R_llmg_1457_Monomer_degradation, encoded by Clp_Protease_Complex_Enzyme_c.
- GLYC3Pt6_Enzyme → llmg_0523_assumed_Monomer_degradation in the cytosol. R_M_GLYC3Pt6_Enzyme_degradation, no gene assigned.
- 106 ATP C10H12N5O13P3 + 528 H2O + llmg_0523_assumed_Monomer_degradation → 40 L-Alanine + 528 H+ + 106 Phosphate + 4 L-Cysteine + 10 L-Aspartate + 11 L-Glutamate + 23 L-Phenylalanine + 41 gly + 2 L-Histidine + 57 L-Isoleucine + 16 L-Lysine + 37 L-Leucine + 106 ADP C10H12N5O10P2 + 10 L-Glutamine + 17 L-Methionine + 11 L-Arginine + 18 L-Asparagine + 29 L-Serine + 7 L-Proline + 9 L-Tryptophan + 37 L-Valine + 20 L-Tyrosine + 24 L-Threonine in the cytosol. R_llmg_0523_Monomer_degradation, encoded by Clp_Protease_Complex_Enzyme_c.
- GLYCt_1_Enzyme → llmg_1097_4mer_degradation in the cytosol. R_M_GLYCt_1_Enzyme_degradation, no gene assigned.
- 244 ATP C10H12N5O13P3 + 1208 H2O + llmg_1097_4mer_degradation → 88 L-Alanine + 1208 H+ + 244 Phosphate + 12 L-Cysteine + 16 L-Aspartate + 20 L-Glutamate + 60 L-Phenylalanine + 128 gly + 24 L-Histidine + 92 L-Isoleucine + 28 L-Lysine + 132 L-Leucine + 244 ADP C10H12N5O10P2 + 8 L-Glutamine + 28 L-Methionine + 16 L-Arginine + 36 L-Asparagine + 76 L-Serine + 48 L-Proline + 28 L-Tryptophan + 60 L-Valine + 24 L-Tyrosine + 44 L-Threonine in the cytosol. R_llmg_1097_4mer_degradation, encoded by Clp_Protease_Complex_Enzyme_c.
- GLYCt_2_Enzyme → llmg_2327_assumed_Monomer_degradation in the cytosol. R_M_GLYCt_2_Enzyme_degradation, no gene assigned.
- 72 ATP C10H12N5O13P3 + 360 H2O + llmg_2327_assumed_Monomer_degradation → 33 L-Alanine + 360 H+ + 72 Phosphate + 7 L-Aspartate + 5 L-Glutamate + 17 L-Phenylalanine + 31 gly + 4 L-Histidine + 19 L-Isoleucine + 11 L-Lysine + 33 L-Leucine + 72 ADP C10H12N5O10P2 + 10 L-Glutamine + 11 L-Methionine + 4 L-Arginine + 14 L-Asparagine + 19 L-Serine + 12 L-Proline + 9 L-Tryptophan + 25 L-Valine + 9 L-Tyrosine + 16 L-Threonine in the cytosol. R_llmg_2327_Monomer_degradation, encoded by Clp_Protease_Complex_Enzyme_c.
- GLYCt_3_Enzyme → llmg_0870_assumed_Monomer_degradation in the cytosol. R_M_GLYCt_3_Enzyme_degradation, no gene assigned.
- 72 ATP C10H12N5O13P3 + 358 H2O + llmg_0870_assumed_Monomer_degradation → 38 L-Alanine + 358 H+ + 72 Phosphate + 7 L-Aspartate + 6 L-Glutamate + 17 L-Phenylalanine + 36 gly + 2 L-Histidine + 23 L-Isoleucine + 12 L-Lysine + 27 L-Leucine + 72 ADP C10H12N5O10P2 + 8 L-Glutamine + 9 L-Methionine + 3 L-Arginine + 12 L-Asparagine + 20 L-Serine + 8 L-Proline + 8 L-Tryptophan + 26 L-Valine + 8 L-Tyrosine + 17 L-Threonine in the cytosol. R_llmg_0870_Monomer_degradation, encoded by Clp_Protease_Complex_Enzyme_c.
- GLYK_1_Enzyme → llmg_1050_assumed_Monomer_degradation in the cytosol. R_M_GLYK_1_Enzyme_degradation, no gene assigned.
- 14 ATP C10H12N5O13P3 + 69 H2O + llmg_1050_assumed_Monomer_degradation → 10 L-Alanine + 69 H+ + 14 Phosphate + 3 L-Glutamate + 2 L-Phenylalanine + 5 gly + 7 L-Isoleucine + 9 L-Lysine + 4 L-Leucine + 14 ADP C10H12N5O10P2 + 2 L-Methionine + 5 L-Arginine + 3 L-Asparagine + 2 L-Proline + 2 L-Valine + 2 L-Threonine in the cytosol. R_llmg_1050_Monomer_degradation, encoded by Clp_Protease_Complex_Enzyme_c.
- GLYK_2_Enzyme → llmg_1099_2mer_degradation in the cytosol. R_M_GLYK_2_Enzyme_degradation, no gene assigned.
- 252 ATP C10H12N5O13P3 + 1258 H2O + llmg_1099_2mer_degradation → 92 L-Alanine + 1258 H+ + 252 Phosphate + 64 L-Aspartate + 72 L-Glutamate + 42 L-Phenylalanine + 96 gly + 20 L-Histidine + 78 L-Isoleucine + 64 L-Lysine + 80 L-Leucine + 252 ADP C10H12N5O10P2 + 44 L-Glutamine + 22 L-Methionine + 30 L-Arginine + 40 L-Asparagine + 62 L-Serine + 24 L-Proline + 22 L-Tryptophan + 54 L-Valine + 34 L-Tyrosine + 68 L-Threonine in the cytosol. R_llmg_1099_2mer_degradation, encoded by Clp_Protease_Complex_Enzyme_c.
- GLYt2r_1_fwd_Enzyme → llmg_0375_assumed_Monomer_degradation in the cytosol. R_M_GLYt2r_1_fwd_Enzyme_degradation, no gene assigned.
- GLYt2r_1_rvs_Enzyme → llmg_0375_assumed_Monomer_degradation in the cytosol. R_M_GLYt2r_1_rvs_Enzyme_degradation, no gene assigned.
- GLYt2r_2_fwd_Enzyme → llmg_0376_assumed_Monomer_degradation in the cytosol. R_M_GLYt2r_2_fwd_Enzyme_degradation, no gene assigned.
- GLYt2r_2_rvs_Enzyme → llmg_0376_assumed_Monomer_degradation in the cytosol. R_M_GLYt2r_2_rvs_Enzyme_degradation, no gene assigned.
- GMHEPPA_Enzyme → llmg_2345_6mer_degradation in the cytosol. R_M_GMHEPPA_Enzyme_degradation, no gene assigned.
- 270 ATP C10H12N5O13P3 + 1350 H2O + llmg_2345_6mer_degradation → 78 L-Alanine + 1350 H+ + 270 Phosphate + 36 L-Cysteine + 60 L-Aspartate + 78 L-Glutamate + 30 L-Phenylalanine + 102 gly + 12 L-Histidine + 96 L-Isoleucine + 78 L-Lysine + 90 L-Leucine + 270 ADP C10H12N5O10P2 + 24 L-Glutamine + 12 L-Methionine + 54 L-Arginine + 78 L-Asparagine + 60 L-Serine + 18 L-Proline + 84 L-Valine + 54 L-Tyrosine + 42 L-Threonine in the cytosol. R_llmg_2345_6mer_degradation, encoded by Clp_Protease_Complex_Enzyme_c.
- GMPR_Enzyme → llmg_1412_4mer_degradation in the cytosol. R_M_GMPR_Enzyme_degradation, no gene assigned.
- 328 ATP C10H12N5O13P3 + 1640 H2O + llmg_1412_4mer_degradation → 132 L-Alanine + 1640 H+ + 328 Phosphate + 12 L-Cysteine + 72 L-Aspartate + 92 L-Glutamate + 48 L-Phenylalanine + 116 gly + 36 L-Histidine + 116 L-Isoleucine + 116 L-Lysine + 80 L-Leucine + 328 ADP C10H12N5O10P2 + 36 L-Glutamine + 40 L-Methionine + 40 L-Arginine + 52 L-Asparagine + 80 L-Serine + 40 L-Proline + 12 L-Tryptophan + 100 L-Valine + 32 L-Tyrosine + 64 L-Threonine in the cytosol. R_llmg_1412_4mer_degradation, encoded by Clp_Protease_Complex_Enzyme_c.
- GMPS2_Enzyme → llmg_1008_2mer_degradation in the cytosol. R_M_GMPS2_Enzyme_degradation, no gene assigned.
- 256 ATP C10H12N5O13P3 + 1278 H2O + llmg_1008_2mer_degradation → 56 L-Alanine + 1278 H+ + 256 Phosphate + 4 L-Cysteine + 72 L-Aspartate + 80 L-Glutamate + 42 L-Phenylalanine + 96 gly + 20 L-Histidine + 78 L-Isoleucine + 50 L-Lysine + 94 L-Leucine + 256 ADP C10H12N5O10P2 + 44 L-Glutamine + 28 L-Methionine + 48 L-Arginine + 36 L-Asparagine + 54 L-Serine + 40 L-Proline + 10 L-Tryptophan + 88 L-Valine + 26 L-Tyrosine + 58 L-Threonine in the cytosol. R_llmg_1008_2mer_degradation, encoded by Clp_Protease_Complex_Enzyme_c.
- GND_1_Enzyme → llmg_0586_2mer_degradation in the cytosol. R_M_GND_1_Enzyme_degradation, no gene assigned.
- 236 ATP C10H12N5O13P3 + 1176 H2O + llmg_0586_2mer_degradation → 88 L-Alanine + 1176 H+ + 236 Phosphate + 4 L-Cysteine + 68 L-Aspartate + 72 L-Glutamate + 36 L-Phenylalanine + 80 gly + 12 L-Histidine + 68 L-Isoleucine + 64 L-Lysine + 82 L-Leucine + 236 ADP C10H12N5O10P2 + 32 L-Glutamine + 22 L-Methionine + 38 L-Arginine + 34 L-Asparagine + 52 L-Serine + 30 L-Proline + 10 L-Tryptophan + 52 L-Valine + 48 L-Tyrosine + 50 L-Threonine in the cytosol. R_llmg_0586_2mer_degradation, encoded by Clp_Protease_Complex_Enzyme_c.
- GND_2_Enzyme → llmg_2469_assumed_Monomer_degradation in the cytosol. R_M_GND_2_Enzyme_degradation, no gene assigned.
- 76 ATP C10H12N5O13P3 + 377 H2O + llmg_2469_assumed_Monomer_degradation → 22 L-Alanine + 377 H+ + 76 Phosphate + 16 L-Aspartate + 29 L-Glutamate + 9 L-Phenylalanine + 33 gly + 5 L-Histidine + 23 L-Isoleucine + 21 L-Lysine + 28 L-Leucine + 76 ADP C10H12N5O10P2 + 10 L-Glutamine + 15 L-Methionine + 6 L-Arginine + 15 L-Asparagine + 21 L-Serine + 7 L-Proline + 5 L-Tryptophan + 17 L-Valine + 9 L-Tyrosine + 11 L-Threonine in the cytosol. R_llmg_2469_Monomer_degradation, encoded by Clp_Protease_Complex_Enzyme_c.
- GNK_Enzyme → llmg_2468_Monomer_degradation in the cytosol. R_M_GNK_Enzyme_degradation, no gene assigned.
- 126 ATP C10H12N5O13P3 + 627 H2O + llmg_2468_Monomer_degradation → 44 L-Alanine + 627 H+ + 126 Phosphate + L-Cysteine + 24 L-Aspartate + 41 L-Glutamate + 26 L-Phenylalanine + 39 gly + 10 L-Histidine + 41 L-Isoleucine + 24 L-Lysine + 42 L-Leucine + 126 ADP C10H12N5O10P2 + 18 L-Glutamine + 12 L-Methionine + 21 L-Arginine + 22 L-Asparagine + 32 L-Serine + 21 L-Proline + 9 L-Tryptophan + 28 L-Valine + 17 L-Tyrosine + 30 L-Threonine in the cytosol. R_llmg_2468_Monomer_degradation, encoded by Clp_Protease_Complex_Enzyme_c.
- GPDDA1_1_Enzyme → llmg_0076_2mer_degradation in the cytosol. R_M_GPDDA1_1_Enzyme_degradation, no gene assigned.
- 142 ATP C10H12N5O13P3 + 708 H2O + llmg_0076_2mer_degradation → 26 L-Alanine + 708 H+ + 142 Phosphate + 24 L-Aspartate + 40 L-Glutamate + 28 L-Phenylalanine + 20 gly + 16 L-Histidine + 50 L-Isoleucine + 58 L-Lysine + 66 L-Leucine + 142 ADP C10H12N5O10P2 + 28 L-Glutamine + 8 L-Methionine + 30 L-Arginine + 42 L-Asparagine + 38 L-Serine + 24 L-Proline + 6 L-Tryptophan + 18 L-Valine + 16 L-Tyrosine + 30 L-Threonine in the cytosol. R_llmg_0076_2mer_degradation, encoded by Clp_Protease_Complex_Enzyme_c.
- GPDDA1_2_Enzyme → llmg_2272_assumed_Monomer_degradation in the cytosol. R_M_GPDDA1_2_Enzyme_degradation, no gene assigned.
- 148 ATP C10H12N5O13P3 + 739 H2O + llmg_2272_assumed_Monomer_degradation → 29 L-Alanine + 739 H+ + 148 Phosphate + 24 L-Aspartate + 28 L-Glutamate + 46 L-Phenylalanine + 29 gly + 6 L-Histidine + 56 L-Isoleucine + 46 L-Lysine + 85 L-Leucine + 148 ADP C10H12N5O10P2 + 22 L-Glutamine + 19 L-Methionine + 18 L-Arginine + 21 L-Asparagine + 44 L-Serine + 23 L-Proline + 6 L-Tryptophan + 38 L-Valine + 20 L-Tyrosine + 32 L-Threonine in the cytosol. R_llmg_2272_Monomer_degradation, encoded by Clp_Protease_Complex_Enzyme_c.
- GPDDA2_1_Enzyme → llmg_0076_2mer_degradation in the cytosol. R_M_GPDDA2_1_Enzyme_degradation, no gene assigned.
- GPDDA2_2_Enzyme → llmg_2272_assumed_Monomer_degradation in the cytosol. R_M_GPDDA2_2_Enzyme_degradation, no gene assigned.
- GPDDA3_1_Enzyme → llmg_0076_2mer_degradation in the cytosol. R_M_GPDDA3_1_Enzyme_degradation, no gene assigned.
- GPDDA3_2_Enzyme → llmg_2272_assumed_Monomer_degradation in the cytosol. R_M_GPDDA3_2_Enzyme_degradation, no gene assigned.
- GPDDA4_1_Enzyme → llmg_0076_2mer_degradation in the cytosol. R_M_GPDDA4_1_Enzyme_degradation, no gene assigned.
- GPDDA4_2_Enzyme → llmg_2272_assumed_Monomer_degradation in the cytosol. R_M_GPDDA4_2_Enzyme_degradation, no gene assigned.
- GPDDA5_1_Enzyme → llmg_0076_2mer_degradation in the cytosol. R_M_GPDDA5_1_Enzyme_degradation, no gene assigned.
- GPDDA5_2_Enzyme → llmg_2272_assumed_Monomer_degradation in the cytosol. R_M_GPDDA5_2_Enzyme_degradation, no gene assigned.
- GRTT_Enzyme → llmg_1689_assumed_Monomer_degradation in the cytosol. R_M_GRTT_Enzyme_degradation, no gene assigned.
- GTHOr_fwd_Enzyme → llmg_1702_2mer_degradation in the cytosol. R_M_GTHOr_fwd_Enzyme_degradation, no gene assigned.
- 218 ATP C10H12N5O13P3 + 1086 H2O + llmg_1702_2mer_degradation → 62 L-Alanine + 1086 H+ + 218 Phosphate + 4 L-Cysteine + 50 L-Aspartate + 58 L-Glutamate + 32 L-Phenylalanine + 76 gly + 14 L-Histidine + 80 L-Isoleucine + 72 L-Lysine + 76 L-Leucine + 218 ADP C10H12N5O10P2 + 30 L-Glutamine + 20 L-Methionine + 20 L-Arginine + 48 L-Asparagine + 56 L-Serine + 34 L-Proline + 6 L-Tryptophan + 46 L-Valine + 34 L-Tyrosine + 52 L-Threonine in the cytosol. R_llmg_1702_2mer_degradation, encoded by Clp_Protease_Complex_Enzyme_c.
- GTHOr_rvs_Enzyme → llmg_1702_2mer_degradation in the cytosol. R_M_GTHOr_rvs_Enzyme_degradation, no gene assigned.
- GTHPi_Enzyme → llmg_1088_Monomer_degradation in the cytosol. R_M_GTHPi_Enzyme_degradation, no gene assigned.
- 39 ATP C10H12N5O13P3 + 195 H2O + llmg_1088_Monomer_degradation → 8 L-Alanine + 195 H+ + 39 Phosphate + 3 L-Cysteine + 6 L-Aspartate + 17 L-Glutamate + 13 L-Phenylalanine + 12 gly + L-Histidine + 8 L-Isoleucine + 17 L-Lysine + 11 L-Leucine + 39 ADP C10H12N5O10P2 + 8 L-Glutamine + 5 L-Methionine + 2 L-Arginine + 10 L-Asparagine + 5 L-Serine + 5 L-Proline + L-Tryptophan + 9 L-Valine + 6 L-Tyrosine + 10 L-Threonine in the cytosol. R_llmg_1088_Monomer_degradation, encoded by Clp_Protease_Complex_Enzyme_c.
- GTPCII_Enzyme → llmg_1530_2mer_degradation in the cytosol. R_M_GTPCII_Enzyme_degradation, no gene assigned.
- GTPCI_Enzyme → llmg_1337_assumed_Monomer_degradation in the cytosol. R_M_GTPCI_Enzyme_degradation, no gene assigned.
- 87 ATP C10H12N5O13P3 + 435 H2O + llmg_1337_assumed_Monomer_degradation → 14 L-Alanine + 435 H+ + 87 Phosphate + 2 L-Cysteine + 14 L-Aspartate + 40 L-Glutamate + 17 L-Phenylalanine + 18 gly + 11 L-Histidine + 31 L-Isoleucine + 27 L-Lysine + 39 L-Leucine + 87 ADP C10H12N5O10P2 + 7 L-Glutamine + 9 L-Methionine + 17 L-Arginine + 18 L-Asparagine + 23 L-Serine + 15 L-Proline + L-Tryptophan + 22 L-Valine + 13 L-Tyrosine + 11 L-Threonine in the cytosol. R_llmg_1337_Monomer_degradation, encoded by Clp_Protease_Complex_Enzyme_c.
- GTPDPK_1_Enzyme → llmg_0113_Monomer_degradation in the cytosol. R_M_GTPDPK_1_Enzyme_degradation, no gene assigned.
- 185 ATP C10H12N5O13P3 + 924 H2O + llmg_0113_Monomer_degradation → 57 L-Alanine + 924 H+ + 185 Phosphate + 7 L-Cysteine + 44 L-Aspartate + 66 L-Glutamate + 20 L-Phenylalanine + 44 gly + 22 L-Histidine + 51 L-Isoleucine + 61 L-Lysine + 60 L-Leucine + 185 ADP C10H12N5O10P2 + 24 L-Glutamine + 20 L-Methionine + 43 L-Arginine + 34 L-Asparagine + 40 L-Serine + 22 L-Proline + 6 L-Tryptophan + 57 L-Valine + 27 L-Tyrosine + 35 L-Threonine in the cytosol. R_llmg_0113_Monomer_degradation, encoded by Clp_Protease_Complex_Enzyme_c.
- GTPDPK_2_Enzyme → llmg_0382_Monomer_degradation in the cytosol. R_M_GTPDPK_2_Enzyme_degradation, no gene assigned.
- 55 ATP C10H12N5O13P3 + 273 H2O + llmg_0382_Monomer_degradation → 12 L-Alanine + 273 H+ + 55 Phosphate + 14 L-Aspartate + 24 L-Glutamate + 10 L-Phenylalanine + 12 gly + 2 L-Histidine + 18 L-Isoleucine + 17 L-Lysine + 17 L-Leucine + 55 ADP C10H12N5O10P2 + 12 L-Glutamine + 5 L-Methionine + 17 L-Arginine + 11 L-Asparagine + 8 L-Serine + 5 L-Proline + 4 L-Tryptophan + 14 L-Valine + 10 L-Tyrosine + 7 L-Threonine in the cytosol. R_llmg_0382_Monomer_degradation, encoded by Clp_Protease_Complex_Enzyme_c.
- GUAPRT_1_Enzyme → llmg_0993_4mer_degradation in the cytosol. R_M_GUAPRT_1_Enzyme_degradation, no gene assigned.
- 180 ATP C10H12N5O13P3 + 896 H2O + llmg_0993_4mer_degradation → 32 L-Alanine + 896 H+ + 180 Phosphate + 60 L-Aspartate + 60 L-Glutamate + 28 L-Phenylalanine + 56 gly + 12 L-Histidine + 68 L-Isoleucine + 52 L-Lysine + 80 L-Leucine + 180 ADP C10H12N5O10P2 + 12 L-Glutamine + 12 L-Methionine + 36 L-Arginine + 12 L-Asparagine + 44 L-Serine + 20 L-Proline + 72 L-Valine + 36 L-Tyrosine + 28 L-Threonine in the cytosol. R_llmg_0993_4mer_degradation, encoded by Clp_Protease_Complex_Enzyme_c.
- GUAPRT_2_Enzyme → llmg_0020_4mer_degradation in the cytosol. R_M_GUAPRT_2_Enzyme_degradation, no gene assigned.
- 184 ATP C10H12N5O13P3 + 912 H2O + llmg_0020_4mer_degradation → 20 L-Alanine + 912 H+ + 184 Phosphate + 4 L-Cysteine + 40 L-Aspartate + 92 L-Glutamate + 20 L-Phenylalanine + 60 gly + 16 L-Histidine + 64 L-Isoleucine + 72 L-Lysine + 92 L-Leucine + 184 ADP C10H12N5O10P2 + 8 L-Methionine + 24 L-Arginine + 24 L-Asparagine + 36 L-Serine + 28 L-Proline + 64 L-Valine + 32 L-Tyrosine + 36 L-Threonine in the cytosol. R_llmg_0020_4mer_degradation, encoded by Clp_Protease_Complex_Enzyme_c.
- GUAt2r_Enzyme → llmg_1913_assumed_Monomer_degradation in the cytosol. R_M_GUAt2r_Enzyme_degradation, no gene assigned.
- 118 ATP C10H12N5O13P3 + 590 H2O + llmg_1913_assumed_Monomer_degradation → 51 L-Alanine + 590 H+ + 118 Phosphate + L-Cysteine + 10 L-Aspartate + 14 L-Glutamate + 37 L-Phenylalanine + 48 gly + 3 L-Histidine + 56 L-Isoleucine + 16 L-Lysine + 49 L-Leucine + 118 ADP C10H12N5O10P2 + 6 L-Glutamine + 17 L-Methionine + 8 L-Arginine + 18 L-Asparagine + 26 L-Serine + 16 L-Proline + 4 L-Tryptophan + 40 L-Valine + 11 L-Tyrosine + 42 L-Threonine in the cytosol. R_llmg_1913_Monomer_degradation, encoded by Clp_Protease_Complex_Enzyme_c.
- GUI1_fwd_Enzyme → llmg_0862_3mer_degradation in the cytosol. R_M_GUI1_fwd_Enzyme_degradation, no gene assigned.
- 354 ATP C10H12N5O13P3 + 1767 H2O + llmg_0862_3mer_degradation → 78 L-Alanine + 1767 H+ + 354 Phosphate + 12 L-Cysteine + 90 L-Aspartate + 123 L-Glutamate + 84 L-Phenylalanine + 75 gly + 42 L-Histidine + 96 L-Isoleucine + 117 L-Lysine + 171 L-Leucine + 354 ADP C10H12N5O10P2 + 51 L-Glutamine + 33 L-Methionine + 45 L-Arginine + 78 L-Asparagine + 90 L-Serine + 39 L-Proline + 24 L-Tryptophan + 45 L-Valine + 48 L-Tyrosine + 75 L-Threonine in the cytosol. R_llmg_0862_3mer_degradation, encoded by Clp_Protease_Complex_Enzyme_c.
- GUI1_rvs_Enzyme → llmg_0862_3mer_degradation in the cytosol. R_M_GUI1_rvs_Enzyme_degradation, no gene assigned.
- GUI2_fwd_Enzyme → llmg_0862_3mer_degradation in the cytosol. R_M_GUI2_fwd_Enzyme_degradation, no gene assigned.
- GUI2_rvs_Enzyme → llmg_0862_3mer_degradation in the cytosol. R_M_GUI2_rvs_Enzyme_degradation, no gene assigned.
- H2Ot_fwd_Enzyme → dummy_assumed_Monomer_degradation in the cytosol. R_M_H2Ot_fwd_Enzyme_degradation, no gene assigned.
- H2Ot_rvs_Enzyme → dummy_assumed_Monomer_degradation in the cytosol. R_M_H2Ot_rvs_Enzyme_degradation, no gene assigned.
- H2St1_fwd_Enzyme → dummy_assumed_Monomer_degradation in the cytosol. R_M_H2St1_fwd_Enzyme_degradation, no gene assigned.
- H2St1_rvs_Enzyme → dummy_assumed_Monomer_degradation in the cytosol. R_M_H2St1_rvs_Enzyme_degradation, no gene assigned.
- HARAAT_Enzyme → llmg_0500_assumed_Monomer_degradation in the cytosol. R_M_HARAAT_Enzyme_degradation, no gene assigned.
- 67 ATP C10H12N5O13P3 + 333 H2O + llmg_0500_assumed_Monomer_degradation → 10 L-Alanine + 333 H+ + 67 Phosphate + 3 L-Cysteine + 11 L-Aspartate + 24 L-Glutamate + 14 L-Phenylalanine + 12 gly + 9 L-Histidine + 23 L-Isoleucine + 24 L-Lysine + 26 L-Leucine + 67 ADP C10H12N5O10P2 + 15 L-Glutamine + 7 L-Methionine + 14 L-Arginine + 15 L-Asparagine + 15 L-Serine + 9 L-Proline + 3 L-Tryptophan + 6 L-Valine + 16 L-Tyrosine + 11 L-Threonine in the cytosol. R_llmg_0500_Monomer_degradation, encoded by Clp_Protease_Complex_Enzyme_c.
- HCO3E_fwd_Enzyme → dummy_assumed_Monomer_degradation in the cytosol. R_M_HCO3E_fwd_Enzyme_degradation, no gene assigned.
- HCO3E_rvs_Enzyme → dummy_assumed_Monomer_degradation in the cytosol. R_M_HCO3E_rvs_Enzyme_degradation, no gene assigned.
- HETZK_Enzyme → llmg_1216_3mer_degradation in the cytosol. R_M_HETZK_Enzyme_degradation, no gene assigned.
- 186 ATP C10H12N5O13P3 + 930 H2O + llmg_1216_3mer_degradation → 75 L-Alanine + 930 H+ + 186 Phosphate + 6 L-Cysteine + 39 L-Aspartate + 48 L-Glutamate + 36 L-Phenylalanine + 39 gly + 9 L-Histidine + 72 L-Isoleucine + 45 L-Lysine + 69 L-Leucine + 186 ADP C10H12N5O10P2 + 24 L-Glutamine + 12 L-Methionine + 21 L-Arginine + 45 L-Asparagine + 54 L-Serine + 27 L-Proline + 3 L-Tryptophan + 60 L-Valine + 12 L-Tyrosine + 51 L-Threonine in the cytosol. R_llmg_1216_3mer_degradation, encoded by Clp_Protease_Complex_Enzyme_c.
- HEX1_Enzyme → llmg_2299_2mer_degradation in the cytosol. R_M_HEX1_Enzyme_degradation, no gene assigned.
- 162 ATP C10H12N5O13P3 + 806 H2O + llmg_2299_2mer_degradation → 60 L-Alanine + 806 H+ + 162 Phosphate + 10 L-Cysteine + 36 L-Aspartate + 42 L-Glutamate + 32 L-Phenylalanine + 88 gly + 10 L-Histidine + 60 L-Isoleucine + 34 L-Lysine + 50 L-Leucine + 162 ADP C10H12N5O10P2 + 8 L-Glutamine + 4 L-Methionine + 14 L-Arginine + 36 L-Asparagine + 44 L-Serine + 16 L-Proline + 6 L-Tryptophan + 46 L-Valine + 12 L-Tyrosine + 38 L-Threonine in the cytosol. R_llmg_2299_2mer_degradation, encoded by Clp_Protease_Complex_Enzyme_c.
- HEX7_Enzyme → llmg_1006_Monomer_degradation in the cytosol. R_M_HEX7_Enzyme_degradation, no gene assigned.
- 73 ATP C10H12N5O13P3 + 363 H2O + llmg_1006_Monomer_degradation → 21 L-Alanine + 363 H+ + 73 Phosphate + 2 L-Cysteine + 14 L-Aspartate + 19 L-Glutamate + 15 L-Phenylalanine + 33 gly + 8 L-Histidine + 22 L-Isoleucine + 18 L-Lysine + 19 L-Leucine + 73 ADP C10H12N5O10P2 + 6 L-Glutamine + 8 L-Methionine + 5 L-Arginine + 10 L-Asparagine + 15 L-Serine + 14 L-Proline + 2 L-Tryptophan + 22 L-Valine + 11 L-Tyrosine + 27 L-Threonine in the cytosol. R_llmg_1006_Monomer_degradation, encoded by Clp_Protease_Complex_Enzyme_c.
- HIBD_Enzyme → llmg_2494_Monomer_degradation in the cytosol. R_M_HIBD_Enzyme_degradation, no gene assigned.
- 73 ATP C10H12N5O13P3 + 364 H2O + llmg_2494_Monomer_degradation → 39 L-Alanine + 364 H+ + 73 Phosphate + 2 L-Cysteine + 17 L-Aspartate + 17 L-Glutamate + 9 L-Phenylalanine + 35 gly + 6 L-Histidine + 18 L-Isoleucine + 23 L-Lysine + 25 L-Leucine + 73 ADP C10H12N5O10P2 + 10 L-Glutamine + 10 L-Methionine + 6 L-Arginine + 9 L-Asparagine + 9 L-Serine + 9 L-Proline + 3 L-Tryptophan + 13 L-Valine + 10 L-Tyrosine + 22 L-Threonine in the cytosol. R_llmg_2494_Monomer_degradation, encoded by Clp_Protease_Complex_Enzyme_c.
- HISTD_Enzyme → llmg_1295_2mer_degradation in the cytosol. R_M_HISTD_Enzyme_degradation, no gene assigned.
- 218 ATP C10H12N5O13P3 + 1086 H2O + llmg_1295_2mer_degradation → 88 L-Alanine + 1086 H+ + 218 Phosphate + 4 L-Cysteine + 40 L-Aspartate + 80 L-Glutamate + 26 L-Phenylalanine + 62 gly + 12 L-Histidine + 66 L-Isoleucine + 70 L-Lysine + 62 L-Leucine + 218 ADP C10H12N5O10P2 + 32 L-Glutamine + 16 L-Methionine + 24 L-Arginine + 40 L-Asparagine + 64 L-Serine + 32 L-Proline + 2 L-Tryptophan + 78 L-Valine + 40 L-Tyrosine + 32 L-Threonine in the cytosol. R_llmg_1295_2mer_degradation, encoded by Clp_Protease_Complex_Enzyme_c.
- HISTP_Enzyme → llmg_1288_Monomer_degradation in the cytosol. R_M_HISTP_Enzyme_degradation, no gene assigned.
- 65 ATP C10H12N5O13P3 + 325 H2O + llmg_1288_Monomer_degradation → 18 L-Alanine + 325 H+ + 65 Phosphate + 2 L-Cysteine + 18 L-Aspartate + 27 L-Glutamate + 22 L-Phenylalanine + 11 gly + 8 L-Histidine + 20 L-Isoleucine + 23 L-Lysine + 25 L-Leucine + 65 ADP C10H12N5O10P2 + 5 L-Glutamine + 3 L-Methionine + 10 L-Arginine + 13 L-Asparagine + 18 L-Serine + 2 L-Proline + L-Tryptophan + 15 L-Valine + 12 L-Tyrosine + 8 L-Threonine in the cytosol. R_llmg_1288_Monomer_degradation, encoded by Clp_Protease_Complex_Enzyme_c.
- HISt2r_Enzyme → dummy_assumed_Monomer_degradation in the cytosol. R_M_HISt2r_Enzyme_degradation, no gene assigned.
- HMGCOAR_fwd_Enzyme → llmg_0931_2mer_degradation in the cytosol. R_M_HMGCOAR_fwd_Enzyme_degradation, no gene assigned.
- 206 ATP C10H12N5O13P3 + 1024 H2O + llmg_0931_2mer_degradation → 92 L-Alanine + 1024 H+ + 206 Phosphate + 2 L-Cysteine + 28 L-Aspartate + 68 L-Glutamate + 26 L-Phenylalanine + 52 gly + 6 L-Histidine + 74 L-Isoleucine + 60 L-Lysine + 82 L-Leucine + 206 ADP C10H12N5O10P2 + 48 L-Glutamine + 26 L-Methionine + 32 L-Arginine + 44 L-Asparagine + 64 L-Serine + 22 L-Proline + 4 L-Tryptophan + 54 L-Valine + 18 L-Tyrosine + 18 L-Threonine in the cytosol. R_llmg_0931_2mer_degradation, encoded by Clp_Protease_Complex_Enzyme_c.
- HMGCOAR_rvs_Enzyme → llmg_0931_2mer_degradation in the cytosol. R_M_HMGCOAR_rvs_Enzyme_degradation, no gene assigned.
- HMGCOAS_fwd_Enzyme → llmg_0929_Monomer_degradation in the cytosol. R_M_HMGCOAS_fwd_Enzyme_degradation, no gene assigned.
- 96 ATP C10H12N5O13P3 + 479 H2O + llmg_0929_Monomer_degradation → 38 L-Alanine + 479 H+ + 96 Phosphate + L-Cysteine + 25 L-Aspartate + 29 L-Glutamate + 19 L-Phenylalanine + 24 gly + 8 L-Histidine + 24 L-Isoleucine + 22 L-Lysine + 36 L-Leucine + 96 ADP C10H12N5O10P2 + 10 L-Glutamine + 12 L-Methionine + 14 L-Arginine + 20 L-Asparagine + 25 L-Serine + 13 L-Proline + 2 L-Tryptophan + 24 L-Valine + 16 L-Tyrosine + 22 L-Threonine in the cytosol. R_llmg_0929_Monomer_degradation, encoded by Clp_Protease_Complex_Enzyme_c.
- HMGCOAS_rvs_Enzyme → llmg_0929_Monomer_degradation in the cytosol. R_M_HMGCOAS_rvs_Enzyme_degradation, no gene assigned.
- HMPK1_1_Enzyme → llmg_0463_2mer_degradation in the cytosol. R_M_HMPK1_1_Enzyme_degradation, no gene assigned.
- 132 ATP C10H12N5O13P3 + 654 H2O + llmg_0463_2mer_degradation → 54 L-Alanine + 654 H+ + 132 Phosphate + 4 L-Cysteine + 30 L-Aspartate + 38 L-Glutamate + 36 L-Phenylalanine + 30 gly + 4 L-Histidine + 40 L-Isoleucine + 50 L-Lysine + 50 L-Leucine + 132 ADP C10H12N5O10P2 + 24 L-Glutamine + 12 L-Methionine + 6 L-Arginine + 26 L-Asparagine + 34 L-Serine + 16 L-Proline + 2 L-Tryptophan + 32 L-Valine + 10 L-Tyrosine + 26 L-Threonine in the cytosol. R_llmg_0463_2mer_degradation, encoded by Clp_Protease_Complex_Enzyme_c.
- HMPK1_2_Enzyme → llmg_1217_2mer_degradation in the cytosol. R_M_HMPK1_2_Enzyme_degradation, no gene assigned.
- 134 ATP C10H12N5O13P3 + 664 H2O + llmg_1217_2mer_degradation → 42 L-Alanine + 664 H+ + 134 Phosphate + 2 L-Cysteine + 32 L-Aspartate + 28 L-Glutamate + 12 L-Phenylalanine + 48 gly + 18 L-Histidine + 44 L-Isoleucine + 36 L-Lysine + 60 L-Leucine + 134 ADP C10H12N5O10P2 + 20 L-Glutamine + 14 L-Methionine + 8 L-Arginine + 26 L-Asparagine + 32 L-Serine + 16 L-Proline + 2 L-Tryptophan + 38 L-Valine + 12 L-Tyrosine + 42 L-Threonine in the cytosol. R_llmg_1217_2mer_degradation, encoded by Clp_Protease_Complex_Enzyme_c.
- HPPK_Enzyme → llmg_1337_assumed_Monomer_degradation in the cytosol. R_M_HPPK_Enzyme_degradation, no gene assigned.
- HSDy_fwd_Enzyme → llmg_1332_2mer_degradation in the cytosol. R_M_HSDy_fwd_Enzyme_degradation, no gene assigned.
- 214 ATP C10H12N5O13P3 + 1066 H2O + llmg_1332_2mer_degradation → 74 L-Alanine + 1066 H+ + 214 Phosphate + 50 L-Aspartate + 60 L-Glutamate + 36 L-Phenylalanine + 64 gly + 14 L-Histidine + 66 L-Isoleucine + 60 L-Lysine + 88 L-Leucine + 214 ADP C10H12N5O10P2 + 30 L-Glutamine + 14 L-Methionine + 24 L-Arginine + 44 L-Asparagine + 66 L-Serine + 22 L-Proline + 2 L-Tryptophan + 70 L-Valine + 24 L-Tyrosine + 46 L-Threonine in the cytosol. R_llmg_1332_2mer_degradation, encoded by Clp_Protease_Complex_Enzyme_c.
- HSDy_rvs_Enzyme → llmg_1332_2mer_degradation in the cytosol. R_M_HSDy_rvs_Enzyme_degradation, no gene assigned.
- HSERTA_fwd_Enzyme → llmg_2182_2mer_degradation in the cytosol. R_M_HSERTA_fwd_Enzyme_degradation, no gene assigned.
- 160 ATP C10H12N5O13P3 + 794 H2O + llmg_2182_2mer_degradation → 32 L-Alanine + 794 H+ + 160 Phosphate + 6 L-Cysteine + 36 L-Aspartate + 58 L-Glutamate + 36 L-Phenylalanine + 26 gly + 14 L-Histidine + 30 L-Isoleucine + 48 L-Lysine + 68 L-Leucine + 160 ADP C10H12N5O10P2 + 26 L-Glutamine + 8 L-Methionine + 28 L-Arginine + 40 L-Asparagine + 46 L-Serine + 34 L-Proline + 12 L-Tryptophan + 32 L-Valine + 36 L-Tyrosine + 20 L-Threonine in the cytosol. R_llmg_2182_2mer_degradation, encoded by Clp_Protease_Complex_Enzyme_c.
- HSERTA_rvs_Enzyme → llmg_2182_2mer_degradation in the cytosol. R_M_HSERTA_rvs_Enzyme_degradation, no gene assigned.
- HSK_Enzyme → llmg_1331_4mer_degradation in the cytosol. R_M_HSK_Enzyme_degradation, no gene assigned.
- 296 ATP C10H12N5O13P3 + 1476 H2O + llmg_1331_4mer_degradation → 116 L-Alanine + 1476 H+ + 296 Phosphate + 8 L-Cysteine + 56 L-Aspartate + 96 L-Glutamate + 28 L-Phenylalanine + 76 gly + 28 L-Histidine + 68 L-Isoleucine + 68 L-Lysine + 184 L-Leucine + 296 ADP C10H12N5O10P2 + 16 L-Glutamine + 24 L-Methionine + 28 L-Arginine + 60 L-Asparagine + 88 L-Serine + 48 L-Proline + 4 L-Tryptophan + 88 L-Valine + 28 L-Tyrosine + 72 L-Threonine in the cytosol. R_llmg_1331_4mer_degradation, encoded by Clp_Protease_Complex_Enzyme_c.
- HSST_Enzyme → llmg_2182_2mer_degradation in the cytosol. R_M_HSST_Enzyme_degradation, no gene assigned.
- HSTPTr_Enzyme → llmg_1298_2mer_degradation in the cytosol. R_M_HSTPTr_Enzyme_degradation, no gene assigned.
- 178 ATP C10H12N5O13P3 + 886 H2O + llmg_1298_2mer_degradation → 42 L-Alanine + 886 H+ + 178 Phosphate + 4 L-Cysteine + 40 L-Aspartate + 44 L-Glutamate + 42 L-Phenylalanine + 30 gly + 14 L-Histidine + 58 L-Isoleucine + 48 L-Lysine + 72 L-Leucine + 178 ADP C10H12N5O10P2 + 32 L-Glutamine + 10 L-Methionine + 20 L-Arginine + 48 L-Asparagine + 60 L-Serine + 30 L-Proline + 6 L-Tryptophan + 40 L-Valine + 34 L-Tyrosine + 36 L-Threonine in the cytosol. R_llmg_1298_2mer_degradation, encoded by Clp_Protease_Complex_Enzyme_c.
- HXANt2r_Enzyme → llmg_1913_assumed_Monomer_degradation in the cytosol. R_M_HXANt2r_Enzyme_degradation, no gene assigned.
- HXPRT_1_Enzyme → llmg_0993_4mer_degradation in the cytosol. R_M_HXPRT_1_Enzyme_degradation, no gene assigned.
- HXPRT_2_Enzyme → llmg_0020_4mer_degradation in the cytosol. R_M_HXPRT_2_Enzyme_degradation, no gene assigned.
- I4FE4SR_Enzyme → llmg_1970_Monomer_degradation in the cytosol. R_M_I4FE4SR_Enzyme_degradation, no gene assigned.
- 38 ATP C10H12N5O13P3 + 188 H2O + llmg_1970_Monomer_degradation → 18 L-Alanine + 188 H+ + 38 Phosphate + 4 L-Cysteine + 8 L-Aspartate + 12 L-Glutamate + 6 L-Phenylalanine + 12 gly + 5 L-Histidine + 9 L-Isoleucine + 8 L-Lysine + 13 L-Leucine + 38 ADP C10H12N5O10P2 + 3 L-Glutamine + 4 L-Methionine + 5 L-Arginine + 6 L-Asparagine + 11 L-Serine + 3 L-Proline + L-Tryptophan + 10 L-Valine + L-Tyrosine + 12 L-Threonine in the cytosol. R_llmg_1970_Monomer_degradation, encoded by Clp_Protease_Complex_Enzyme_c.
- ICDHyr_Enzyme → llmg_0637_2mer_degradation in the cytosol. R_M_ICDHyr_Enzyme_degradation, no gene assigned.
- 206 ATP C10H12N5O13P3 + 1028 H2O + llmg_0637_2mer_degradation → 68 L-Alanine + 1028 H+ + 206 Phosphate + 2 L-Cysteine + 40 L-Aspartate + 66 L-Glutamate + 42 L-Phenylalanine + 68 gly + 10 L-Histidine + 76 L-Isoleucine + 76 L-Lysine + 62 L-Leucine + 206 ADP C10H12N5O10P2 + 20 L-Glutamine + 16 L-Methionine + 26 L-Arginine + 40 L-Asparagine + 54 L-Serine + 34 L-Proline + 6 L-Tryptophan + 46 L-Valine + 32 L-Tyrosine + 40 L-Threonine in the cytosol. R_llmg_0637_2mer_degradation, encoded by Clp_Protease_Complex_Enzyme_c.
- ICHORS_fwd_Enzyme → llmg_1828_assumed_Monomer_degradation in the cytosol. R_M_ICHORS_fwd_Enzyme_degradation, no gene assigned.
- 97 ATP C10H12N5O13P3 + 485 H2O + llmg_1828_assumed_Monomer_degradation → 25 L-Alanine + 485 H+ + 97 Phosphate + 2 L-Cysteine + 16 L-Aspartate + 36 L-Glutamate + 23 L-Phenylalanine + 21 gly + 10 L-Histidine + 27 L-Isoleucine + 38 L-Lysine + 46 L-Leucine + 97 ADP C10H12N5O10P2 + 14 L-Glutamine + 4 L-Methionine + 11 L-Arginine + 22 L-Asparagine + 27 L-Serine + 18 L-Proline + 5 L-Tryptophan + 15 L-Valine + 12 L-Tyrosine + 17 L-Threonine in the cytosol. R_llmg_1828_Monomer_degradation, encoded by Clp_Protease_Complex_Enzyme_c.
- ICHORS_rvs_Enzyme → llmg_1828_assumed_Monomer_degradation in the cytosol. R_M_ICHORS_rvs_Enzyme_degradation, no gene assigned.
- IG3PS_1_Enzyme → llmg_1290_Monomer_degradation + llmg_1292_Monomer_degradation in the cytosol. R_M_IG3PS_1_Enzyme_degradation, no gene assigned.
- 65 ATP C10H12N5O13P3 + 323 H2O + llmg_1290_Monomer_degradation → 25 L-Alanine + 323 H+ + 65 Phosphate + 6 L-Cysteine + 15 L-Aspartate + 25 L-Glutamate + 9 L-Phenylalanine + 23 gly + 2 L-Histidine + 32 L-Isoleucine + 21 L-Lysine + 18 L-Leucine + 65 ADP C10H12N5O10P2 + 3 L-Glutamine + 3 L-Methionine + 10 L-Arginine + 11 L-Asparagine + 16 L-Serine + 6 L-Proline + L-Tryptophan + 21 L-Valine + 4 L-Tyrosine + 8 L-Threonine in the cytosol. R_llmg_1290_Monomer_degradation, encoded by Clp_Protease_Complex_Enzyme_c.
- 50 ATP C10H12N5O13P3 + 250 H2O + llmg_1292_Monomer_degradation → 16 L-Alanine + 250 H+ + 50 Phosphate + 4 L-Cysteine + 9 L-Aspartate + 16 L-Glutamate + 8 L-Phenylalanine + 17 gly + 3 L-Histidine + 24 L-Isoleucine + 13 L-Lysine + 22 L-Leucine + 50 ADP C10H12N5O10P2 + 9 L-Glutamine + 4 L-Methionine + 7 L-Arginine + 9 L-Asparagine + 7 L-Serine + 9 L-Proline + L-Tryptophan + 11 L-Valine + 5 L-Tyrosine + 7 L-Threonine in the cytosol. R_llmg_1292_Monomer_degradation, encoded by Clp_Protease_Complex_Enzyme_c.
- IGPDH_1_Enzyme → llmg_1294_24mer_degradation in the cytosol. R_M_IGPDH_1_Enzyme_degradation, no gene assigned.
- 1200 ATP C10H12N5O13P3 + 5952 H2O + llmg_1294_24mer_degradation → 312 L-Alanine + 5952 H+ + 1200 Phosphate + 48 L-Cysteine + 384 L-Aspartate + 312 L-Glutamate + 216 L-Phenylalanine + 432 gly + 240 L-Histidine + 432 L-Isoleucine + 288 L-Lysine + 528 L-Leucine + 1200 ADP C10H12N5O10P2 + 48 L-Glutamine + 144 L-Methionine + 192 L-Arginine + 192 L-Asparagine + 288 L-Serine + 96 L-Proline + 120 L-Valine + 120 L-Tyrosine + 384 L-Threonine in the cytosol. R_llmg_1294_24mer_degradation, encoded by Clp_Protease_Complex_Enzyme_c.
- IGPS_Enzyme → llmg_1038_2mer_degradation in the cytosol. R_M_IGPS_Enzyme_degradation, no gene assigned.
- 132 ATP C10H12N5O13P3 + 658 H2O + llmg_1038_2mer_degradation → 44 L-Alanine + 658 H+ + 132 Phosphate + 2 L-Cysteine + 26 L-Aspartate + 48 L-Glutamate + 20 L-Phenylalanine + 22 gly + 8 L-Histidine + 48 L-Isoleucine + 54 L-Lysine + 56 L-Leucine + 132 ADP C10H12N5O10P2 + 26 L-Glutamine + 8 L-Methionine + 14 L-Arginine + 44 L-Asparagine + 24 L-Serine + 12 L-Proline + 32 L-Valine + 18 L-Tyrosine + 22 L-Threonine in the cytosol. R_llmg_1038_2mer_degradation, encoded by Clp_Protease_Complex_Enzyme_c.
- ILETA_fwd_Enzyme → llmg_1181_2mer_degradation in the cytosol. R_M_ILETA_fwd_Enzyme_degradation, no gene assigned.
- 170 ATP C10H12N5O13P3 + 846 H2O + llmg_1181_2mer_degradation → 72 L-Alanine + 846 H+ + 170 Phosphate + 4 L-Cysteine + 40 L-Aspartate + 44 L-Glutamate + 34 L-Phenylalanine + 72 gly + 10 L-Histidine + 46 L-Isoleucine + 42 L-Lysine + 56 L-Leucine + 170 ADP C10H12N5O10P2 + 18 L-Glutamine + 6 L-Methionine + 28 L-Arginine + 18 L-Asparagine + 40 L-Serine + 34 L-Proline + 6 L-Tryptophan + 44 L-Valine + 34 L-Tyrosine + 30 L-Threonine in the cytosol. R_llmg_1181_2mer_degradation, encoded by Clp_Protease_Complex_Enzyme_c.
- ILETA_rvs_Enzyme → llmg_1181_2mer_degradation in the cytosol. R_M_ILETA_rvs_Enzyme_degradation, no gene assigned.
- ILEt2r_fwd_Enzyme → llmg_0650_assumed_Monomer_degradation in the cytosol. R_M_ILEt2r_fwd_Enzyme_degradation, no gene assigned.
- 112 ATP C10H12N5O13P3 + 560 H2O + llmg_0650_assumed_Monomer_degradation → 42 L-Alanine + 560 H+ + 112 Phosphate + 4 L-Cysteine + 6 L-Aspartate + 11 L-Glutamate + 40 L-Phenylalanine + 39 gly + 5 L-Histidine + 53 L-Isoleucine + 22 L-Lysine + 73 L-Leucine + 112 ADP C10H12N5O10P2 + 11 L-Glutamine + 11 L-Methionine + 9 L-Arginine + 16 L-Asparagine + 28 L-Serine + 18 L-Proline + 2 L-Tryptophan + 21 L-Valine + 15 L-Tyrosine + 23 L-Threonine in the cytosol. R_llmg_0650_Monomer_degradation, encoded by Clp_Protease_Complex_Enzyme_c.
- ILEt2r_rvs_Enzyme → llmg_0650_assumed_Monomer_degradation in the cytosol. R_M_ILEt2r_rvs_Enzyme_degradation, no gene assigned.
- ILEtantip_Enzyme → llmg_0881_assumed_Monomer_degradation in the cytosol. R_M_ILEtantip_Enzyme_degradation, no gene assigned.

Subsystem: Protein degradation